One subsystem of Plasmodium falciparum 3D7_GCF_000002765.6.faa (wupeng1998/PEAR), a genome-scale metabolic model of Plasmodium falciparum 3D7: 22 reactions and 1 gene.
The model file names no subsystems; reactions are grouped by the subsystem or pathway that their identifiers have in BiGG, VMH, KEGG or MetaCyc, so a group may be only a fragment of its pathway.

- CO2 [extracellular space] <=> CO2 [periplasm]. CO2 transport via diffusion (extracellular to periplasm), spontaneous (no gene).
- Fe2+ [extracellular space] <=> Fe2+ [periplasm]. Iron (II) transport via diffusion (extracellular to periplasm), encoded by XP_001348287.2.
- Ammonium [extracellular space] <=> Ammonium [periplasm]. Ammonia transport via diffusion (extracellular to periplasm), spontaneous (no gene).
Boundary reactions, extracellular space, both ways: L-alanine-D-glutamate-meso-2,6-diaminoheptanedioate-D-alanine; Aminoimidazole-riboside; D-Alanyl-D-alanine; Calcium; Cadmium; Cellobiose; Co2+; Hydrogen cyanide; Sn-Glycero-3-phosphocholine; Sn-Glycero-3-phosphoethanolamine; Glycerophosphoglycerol; D-Galacturonate; D-Glucuronate; S-Methyl-L-methionine; Manganese; Nickel; Phosphate; Thiocyanate; Zinc.

Subsystem: Transport, Outer Membrane Porin